# Sulfur cycle - Escherichia coli LY180
KEGG pathway ecol01320
Organism: Escherichia coli LY180 (Prokaryotes > Bacteria > Enterobacteria > Escherichia)
Derived from the reference map by orthology, which does not show that the pathway is active here.
Class: Pathway map

Sulfur is one of the six most common chemical elements CHNOPS that constitute living organisms. This map shows a biogeochemical cycle of sulfur compounds and how different microorganisms are responsible for chemical transformations under different environments including atmospheric, hydrospheric and lithospheric environments. Details of chemical reactions and responsible enzymes are shown in map00920 for Sulfur metabolism. Here chemical transformations are represented by KEGG modules, including sulfur reduction from elemental sulfur to hydrogen sulfide by sulfur-reducing bacteria and archaea, sulfide oxidation from hydrogen sulfide to elemental sulfur by sulfur-oxidizing phototrophs, sulfur oxidataion from thiosulfate to sulfate by sulfur-oxidizing chemotrophs, dissimilatory sulfate reduction by sulfate-reducing bacteria and archaea, and assimilatory sulfate reduction by both prokaryotes and eukaryotes excluding animals.

Assimilatory sulfate reduction, sulfate => H2S (module M00176, complete in this genome):
1) Sulfate => Adenylyl sulfate. ATP + Sulfate <=> Diphosphate + Adenylyl sulfate (R00529, EC 2.7.7.4). Catalysed by sulfate adenylyltransferase subunit 1: cysN (LY180_13975); sulfate adenylyltransferase subunit 2: LY180_13980.
2) Adenylyl sulfate => 3'-Phosphoadenylyl sulfate. ATP + Adenylyl sulfate <=> ADP + 3'-Phosphoadenylyl sulfate (R00509, EC 2.7.1.25). Catalysed by adenylylsulfate kinase: LY180_13970.
3) 3'-Phosphoadenylyl sulfate => Sulfite. Thioredoxin + 3'-Phosphoadenylyl sulfate <=> Thioredoxin disulfide + Sulfite + Adenosine 3',5'-bisphosphate (R02021, EC 1.8.4.8). Catalysed by phosphoadenosine phosphosulfate reductase: LY180_14035.
4) Sulfite => Hydrogen sulfide. Hydrogen sulfide + 3 NADP+ + 3 H2O <=> Sulfite + 3 NADPH + 3 H+ (R00858, EC 1.8.1.2). Catalysed by sulfite reductase (NADPH) flavoprotein alpha-component: cysJ (LY180_14045); sulfite reductase (NADPH) hemoprotein beta-component: LY180_14040.

Modules complete in this genome:
* Cysteine biosynthesis, serine => cysteine (M00021)
* Assimilatory sulfate reduction, sulfate => H2S (M00176)
